521097.5 (emmamglass/PATHGENN): Sphingolipid metabolism
Organism: Capnocytophaga ochracea DSM 7271
5 reactions and 12 genes.
The model file names no subsystems; reactions are grouped by the subsystem or pathway that their identifiers have in BiGG, VMH, KEGG or MetaCyc, so a group may be only a fragment of its pathway.
The model names genes by KEGG entries, such as btho:Btheta7330_04967. These are probably homologs, not this organism's own genes.

- Sulfatide + H2O <=> Sulfate + Cerebroside + H+ in the cytosol. Sulfatide sulfohydrolase (EC 3.1.6.1, 3.1.6.8), encoded by btho:Btheta7330_04967 or ttf:THTE_0881 or spib:G8759_28460.
- Cerebroside + 5-acetamido-3,5-dideoxy-D-glycero-beta-D-galacto-non-2-ulopyranosonate <=> GM4 + H2O in the cytosol. Acylneuraminyl hydrolase (EC 3.2.1.18), encoded by coc:Coch_0016.
- LacCer + H2O <=> alpha-D-Galactose + Glucocerebroside in the cytosol. R06099 (EC 3.2.1.23), encoded by coc:Coch_0195 or alus:STSP2_02529 or coc:Coch_0590 or coc:Coch_1807 or coc:Coch_1016 or coc:Coch_1011.
- H2O + Glucocerebroside <=> Ceramide + ALPHA-D-GLUCOSE in the cytosol. D-Glucosyl-N-acylsphingosine glucohydrolase (EC 3.2.1.45), encoded by coc:Coch_0445.
- H2O + Ceramide <=> Sphingoid + Fatty acid in the cytosol. N-Acylsphingosine amidohydrolase (EC 3.5.1.23), encoded by win:WPG_1505.

Genes: btho:Btheta7330_04967, ttf:THTE_0881, spib:G8759_28460, coc:Coch_0195, alus:STSP2_02529, coc:Coch_0590, coc:Coch_1807, coc:Coch_1016, coc:Coch_1011, coc:Coch_0445, win:WPG_1505, coc:Coch_0016